output_orthofinder_from_HS (PaulineGHG/aucomana): glucose and glucose-1-phosphate degradation
Organism: an organism or community that the file does not name
4 reactions and 4 genes.

- H2O + α-D-glucopyranose 1-phosphate -> phosphate + D-glucopyranose in the cytosol. glucose-1-phosphatase, encoded by EC042_1078.
- D-glucopyranose + ATP -> D-glucopyranose 6-phosphate + ADP + H+ in the cytosol. glucokinase, encoded by EC042_2607.
- α-D-glucopyranose 1-phosphate <-> D-glucopyranose 6-phosphate in the cytosol. phosphoglucomutase, alpha-D-glucose phosphate-specific, encoded by EC042_0716.
- a ubiquinone [cytosol] + D-glucopyranose [extracellular] -> an ubiquinol [cytosol] + D-glucono-1,5-lactone [extracellular]. quinoprotein glucose dehydrogenase, encoded by EC042_0123.